A KEGG organism pathway
Organism: Buchnera aphidicola JF99 (Acyrthosiphon pisum) (Prokaryotes > Bacteria > Enterobacteria > Buchnera)
Derived from the reference map by orthology, which does not show that the pathway is active here.

[Genes]
  ribA (CWS_01410): GTP cyclohydrolase II [K01497; EC 3.5.4.25]
  CWS_00630: phospho-2-dehydro-3-deoxyheptonate aldolase [K01626; EC 2.5.1.54]
  CWS_01055: preprotein translocase subunit SecA [K03070; EC 7.4.2.8]
  CWS_00250: preprotein translocase subunit SecB [K03071]
  secE (CWS_00205): preprotein translocase subunit SecE [K03073]
  secG (CWS_01995): preprotein translocase subunit SecG [K03075]
  secY (CWS_02610): preprotein translocase subunit SecY [K03076]
  CWS_00120: fused signal recognition particle receptor [K03110]
  CWS_00705: preprotein translocase subunit YajC [K03210]
  CWS_00080: 60 kDa inner-membrane protein [K03217]

Name of this pathway: Quorum sensing - Buchnera aphidicola JF99 (Acyrthosiphon pisum)
KEGG pathway bajc02024
Class: Cellular Processes > Cellular community - prokaryotes

Quorum sensing (QS) is a regulatory system that allows bacteria to share information about cell density and adjust gene expression accordingly. All QS bacteria produce and release chemical signal molecules called autoinducers (AIs) that increase in concentration as a function of cell density. The most commonly studied AIs belong to one of the following three categories: acylated homoserine lactones, also referred to as AI-1, used by Gram-negative bacteria; peptide signals, used by Gram-positive bacteria; and AI-2, used by both Gram-negative and Gram-positive bacteria. QS can be divided into at least 4 steps: production of AIs by the bacterial cell; release of AIs, either actively or passively, into the surrounding environment; recognition of AIs by specific receptors; and leading to changes in gene regulation once they exceed a threshold concentration. The processes controlled by QS include virulence, competence, conjugation, antibiotic production, motility, sporulation, and biofilm formation.
